Lactobacillus reuteri MM2-3 (Tjmoutinho/Lactobacillus): Valine, leucine and isoleucine degradation
Organism: Limosilactobacillus reuteri MM2-3
6 reactions and 2 genes.
The model file names no subsystems; reactions are grouped by the subsystem or pathway that their identifiers have in BiGG, VMH, KEGG or MetaCyc, so a group may be only a fragment of its pathway.

1. (2S,3S)-3-hydroxy-2-methylbutanoyl-CoA:NAD+ oxidoreductase, EC 1.1.1.178, 1.1.1.35
   NAD + 2-methyl-3-hydroxy-butyryl-CoA <-> NADH + H+ + 2-Methylacetoacetyl-CoA  (cytosol)
   Genes: 585517_._3_._peg_._506 or 585517_._3_._peg_._506

2. acetyl-CoA:propanoyl-CoA 2-C-acetyltransferase, EC 2.3.1.16, 2.3.1.9
   Acetyl-CoA + Propionyl-CoA <-> CoA + 2-Methylacetoacetyl-CoA  (cytosol)
   Genes: 585517_._3_._peg_._459

3. (2S,3S)-3-Hydroxy-2-methylbutanoyl-CoA hydro-liase, EC 4.2.1.17
   2-methyl-3-hydroxy-butyryl-CoA -> H2O + Tiglyl-CoA  (cytosol)

4. L-Isoleucine:2-oxoglutarate aminotransferase, EC 2.6.1.42
   2-Oxoglutarate + L-Isoleucine -> L-Glutamate + 3MOP  (cytosol)

5. (S)-3-Hydroxy-3-methylglutaryl-CoA hydro-lyase (trans-3-methylglutaconyl-CoA-forming), EC 4.2.1.18
   HMG-CoA -> H2O + 3-Methylglutaconyl-CoA  (cytosol)

6. 3-Methylcrotonoyl-CoA:carbon-dioxide ligase (ADP-forming), EC 6.4.1.4
   ADP + Phosphate + H+ + 3-Methylglutaconyl-CoA -> ATP + H2CO3 + Dimethylacryloyl-CoA  (cytosol)

Genes: 585517_._3_._peg_._506, 585517_._3_._peg_._459